One subsystem of Path2Models BMID000000140331, a genome-scale metabolic model of Streptobacillus moniliformis (strain ATCC 14647 / DSM 12112 / NCTC 10651 / 9901): 14 reactions and 22 genes.
The model assigns no subsystems; reactions are grouped by the KEGG pathway of their KEGG reaction, so a group may be only a fragment of its pathway. Arrows are two-way because the pipeline did not curate directions.

1. Acetyl-CoA:acetyl-CoA C-acetyltransferase, EC 2.3.1.16, 2.3.1.9
   CoA + acetoacetyl-CoA(4-) <-> 2 acetyl-CoA(4-)  (intracellular)
   Genes: SMON_RS06575 [Smon_1292]

2. acetyl-CoA:phosphate acetyltransferase, EC 2.3.1.8
   CoA + acetyl phosphate(2-) <-> acetyl-CoA(4-) + phosphate  (intracellular)
   Genes: pta [Smon_0076] or MetaCyc_GHY8_76_MONOMER

3. pyruvate:ferredoxin 2-oxidoreductase (CoA-acetylating), EC 1.2.7.-, 1.2.7.1
   H(+) + CO(2) + reduced ferredoxin + acetyl-CoA(4-) <-> CoA + oxidized ferredoxin + pyruvate  (intracellular)
   Genes: pflB [Smon_1058] or lpdA [Smon_1215] or SMON_RS06200 [Smon_1216] or SMON_RS06205 [Smon_1217] or SMON_RS06210 [Smon_1218] or nifJ [Smon_0300] or MetaCyc_GHY8_314_MONOMER

4. 2-oxoglutarate:ferredoxin oxidoreductase (decarboxylating), EC 1.2.7.3
   2 H(+) + CO(2) + 2 reduced ferredoxin + succinyl-CoA(5-) <-> CoA + 2 oxidized ferredoxin + 2-oxoglutarate  (intracellular)
   Genes: lpdA [Smon_1215]

5. ATP:pyruvate,water phosphotransferase, EC 2.7.9.2
   H2O + pyruvate + ATP <-> 2 H(+) + AMP + phosphoenolpyruvate + phosphate  (intracellular)
   Genes: pykF [Smon_0413]

6. phosphate:oxaloacetate carboxy-lyase (adding phosphate;phosphoenolpyruvate-forming), EC 4.1.1.31
   H(+) + oxaloacetate + phosphate <-> CO(2) + H2O + phosphoenolpyruvate  (intracellular)
   Genes: ppc [Smon_0707]

7. ATP:acetate phosphotransferase, EC 2.7.2.1, 2.7.2.15
   acetyl phosphate(2-) + ADP <-> acetate + ATP  (intracellular)
   Genes: SMON_RS00375 [Smon_0077] or MetaCyc_GHY8_77_MONOMER or MetaCyc_GHY8_827_MONOMER

8. 5,10-methylenetetrahydrofolate:NADP+ oxidoreductase, EC 1.5.1.5
   (6R)-5,10-methylenetetrahydrofolate + NADP(+) <-> (6R)-5,10-methenyltetrahydrofolate + NADPH  (intracellular)
   Genes: SMON_RS01905 [Smon_0375] or MetaCyc_GHY8_389_MONOMER

9. 5,10-Methenyltetrahydrofolate 5-hydrolase (decyclizing), EC 3.5.4.9, 6.3.4.3
   H2O + (6R)-5,10-methenyltetrahydrofolate <-> H(+) + 10-formyltetrahydrofolate(2-)  (intracellular)
   Genes: SMON_RS01905 [Smon_0375] or MetaCyc_GHY8_389_MONOMER

10. Formate:tetrahydrofolate ligase (ADP-forming), EC 3.5.4.9, 6.3.4.3
   ATP + formate + (6S)-5,6,7,8-tetrahydrofolate <-> 10-formyltetrahydrofolate(2-) + ADP + phosphate  (intracellular)
   Genes: SMON_RS01380 [Smon_0269] or purN [Smon_0052] or purH [Smon_0053] or MetaCyc_GHY8_283_MONOMER

11. (S)-malate:NAD+ oxidoreductase, EC 1.1.1.299, 1.1.1.37, 1.1.1.38
   H(+) + NADH(2-) + oxaloacetate <-> NAD(+) + (S)-malate  (intracellular)
   Genes: MetaCyc_GHY8_1015_MONOMER

12. (S)-malate hydro-lyase (fumarate-forming), EC 4.2.1.2
   H2O + fumarate(2-) <-> (S)-malate  (intracellular)

13. 5-methyltetrahydrofolate:NAD+ oxidoreductase, EC 1.5.1.20
   H(+) + NADH(2-) + (6R)-5,10-methylenetetrahydrofolate <-> 5-methyltetrahydrofolate(2-) + NAD(+)  (intracellular)

14. citrate hydro-lyase (cis-aconitate-forming), EC 4.2.1.3, 4.2.1.4
   H2O + cis-aconitate(3-) <-> citrate  (intracellular)

Genes: SMON_RS06575, pta, MetaCyc_GHY8_76_MONOMER, SMON_RS00375, MetaCyc_GHY8_77_MONOMER, MetaCyc_GHY8_827_MONOMER, ppc, SMON_RS01905, MetaCyc_GHY8_389_MONOMER, SMON_RS01380, purN, purH, MetaCyc_GHY8_283_MONOMER, pflB, lpdA, SMON_RS06200, SMON_RS06205, SMON_RS06210, nifJ, MetaCyc_GHY8_314_MONOMER, pykF, MetaCyc_GHY8_1015_MONOMER

Subsystem: Carbon fixation pathways in prokaryotes